Path2Models BMID000000142490: Glyoxylate and dicarboxylate metabolism
Organism: Escherichia coli O7:K1 str. CE10
35 reactions and 48 genes.
The model assigns no subsystems; reactions are grouped by the KEGG pathway of their KEGG reaction, so a group may be only a fragment of its pathway. Arrows are two-way because the pipeline did not curate directions.

reaction | equation | compartment | EC | gene rule | PMID
MNXR30609_i: isocitrate hydro-lyase (cis-aconitate-forming) | H2O + cis-aconitate(3-) <-> isocitrate(3-) | intracellular | 4.2.1.3 | CE10_0118 or CE10_0774 or CE10_1518 | -
MNXR31733_i: isocitrate glyoxylate-lyase (succinate-forming) | isocitrate(3-) <-> succinate(2-) + glyoxylate | intracellular | 4.1.3.1 | CE10_4695 | -
MNXR3388_i: acetyl-CoA:glyoxylate C-acetyltransferase (thioester-hydrolysing, carboxymethyl-forming) | H2O + acetyl-CoA(4-) + glyoxylate <-> H(+) + CoA + (S)-malate | intracellular | 2.3.3.9, 4.1.3.2 | CE10_3501 or CE10_4694 | -
MNXR3464_i: (S)-malate:NAD+ oxidoreductase | H(+) + NADH(2-) + oxaloacetate <-> NAD(+) + (S)-malate | intracellular | 1.1.1.299, 1.1.1.37, 1.1.1.38 | CE10_3763 | -
MNXR2769_i: D-Glycerate:NAD+ 2-oxidoreductase | H(+) + NADH(2-) + 3-hydroxypyruvate <-> D-glycerate + NAD(+) | intracellular | 1.1.1.26, 1.1.1.29, 1.1.1.79, 1.1.1.81 | CE10_1108 | -
MNXR2756_i: ATP:(R)-glycerate 3-phosphotransferase | H(+) + 3-phospho-D-glycerate + ADP <-> D-glycerate + ATP | intracellular | 2.7.1.31 | CE10_0488 or CE10_3654 | -
MNXR3016_i: D-Glycerate:NADP+ 2-oxidoreductase | H(+) + 3-hydroxypyruvate + NADPH <-> D-glycerate + NADP(+) | intracellular | 1.1.1.79, 1.1.1.81, 1.1.1.92 | CE10_1108 | -
MNXR5147_i: (R)-Glycerate:NAD+ oxidoreductase | H(+) + NADH(2-) + 2-hydroxy-3-oxopropanoate <-> D-glycerate + NAD(+) | intracellular | 1.1.1.-, 1.1.1.60 | CE10_0484 or CE10_3655 | -
MNXR6034_i: (R)-Glycerate:NADP+ oxidoreductase | H(+) + 2-hydroxy-3-oxopropanoate + NADPH <-> D-glycerate + NADP(+) | intracellular | 1.1.1.60 | CE10_0484 or CE10_3655 | -
MNXR2760_i: glycolate:NADP+ oxidoreductase | H(+) + NADPH + glyoxylate <-> glycolate + NADP(+) | intracellular | 1.1.1.26, 1.1.1.79 | CE10_1108 or CE10_3503 or CE10_3504 or CE10_3505 | -
MNXR2764_i: Glycolate:oxygen 2-oxidoreductase | hydrogen peroxide + glyoxylate <-> glycolate + dioxygen | intracellular | 1.1.3.-, 1.1.3.15 | CE10_3503 or CE10_3504 or CE10_3505 or CE10_1108 | -
MNXR2565_i: glycolaldehyde:NAD+ oxidoreductase | H2O + glycolaldehyde + NAD(+) <-> 2 H(+) + NADH(2-) + glycolate | intracellular | 1.2.1.21 | CE10_1614 | -
MNXR4193_i: 2-Phosphoglycolate phosphohydrolase | H2O + 2-phosphonatoglycolate(3-) <-> glycolate + phosphate | intracellular | 3.1.3.18 | CE10_3902 | -
MNXR2759_i: Glycolate:NAD+ oxidoreductase | H(+) + NADH(2-) + glyoxylate <-> glycolate + NAD(+) | intracellular | 1.1.1.26, 1.1.1.29, 1.1.1.79 | CE10_1108 or CE10_3503 or CE10_3504 or CE10_3505 | -
MNXR56637_i: glycolate:acceptor 2-oxidoreductase | AH2 + glyoxylate <-> glycolate + an oxidized electron acceptor | intracellular | 1.1.99.14 | CE10_1108 or CE10_3503 or CE10_3504 or CE10_3505 | -
MNXR2200_i: Formate:NAD+ oxidoreductase | formate + NAD(+) <-> NADH(2-) + CO(2) | intracellular | 1.2.1.2 | CE10_1663 or CE10_1664 or CE10_1665 or CE10_4557 or CE10_4558 or CE10_4559 | -
MNXR5981_i: oxalyl-CoA carboxy-lyase (formyl-CoA-forming) | H(+) + oxalyl-CoA(5-) <-> CO(2) + formyl-CoA(4-) | intracellular | 4.1.1.8 | CE10_2750 | -
MNXR2736_i: glyoxylate carboxy-lyase (dimerizing; tartronate-semialdehyde-forming) | H(+) + 2 glyoxylate <-> CO(2) + 2-hydroxy-3-oxopropanoate | intracellular | 4.1.1.47 | CE10_0482 | -
MNXR3014_i: hydroxypyruvate aldose-ketose-isomerase | 3-hydroxypyruvate <-> 2-hydroxy-3-oxopropanoate | intracellular | 5.3.1.22 | CE10_0483 | -
MNXR2758_i: glycine synthase | glycine + (6S)-5,6,7,8-tetrahydrofolate + NAD(+) <-> NADH(2-) + CO(2) + NH4(+) + (6R)-5,10-methylenetetrahydrofolate | intracellular | 1.4.4.2, 1.8.1.4, 2.1.2.10 | CE10_3342 or CE10_3343 | -
MNXR2619_i: 5,10-Methylenetetrahydrofolate:glycine hydroxymethyltransferase | (6R)-5,10-methylenetetrahydrofolate + H2O + glycine <-> L-serine + (6S)-5,6,7,8-tetrahydrofolate | intracellular | 2.1.2.1 | CE10_2983 or CE10_3343 | -
MNXR5465_i: L-Serine:glyoxylate aminotransferase | L-serine + glyoxylate <-> glycine + 3-hydroxypyruvate | intracellular | 2.6.1.45 | CE10_2983 | -
MNXR2317_i: 10-Formyltetrahydrofolate amidohydrolase | H2O + 10-formyltetrahydrofolate(2-) <-> H(+) + formate + (6S)-5,6,7,8-tetrahydrofolate | intracellular | 3.5.1.10 | CE10_1409 | -
MNXR14888_i: 1,2-Ethanediol:NAD+ oxidoreductase | H(+) + NADH(2-) + glycolaldehyde <-> ethylene glycol + NAD(+) | intracellular | 1.1.1.77 | CE10_3225 | -
MNXR7120_i: meso-tartrate:NAD+ oxidoreductase | H(+) + NADH(2-) + 2-hydroxy-3-oxosuccinate(2-) <-> (2R,3S)-tartrate + NAD(+) | intracellular | 1.1.1.93, 1.3.1.7 | CE10_2082 | -
MNXR16467_i: R06180 | H(+) + NADH(2-) + 2-hydroxy-3-oxosuccinate(2-) <-> NAD(+) + L-tartrate | intracellular | 1.1.1.93 | CE10_2082 | -
MNXR4981_i: (R,R)-tartrate hydro-lyase (oxaloacetate-forming) | H2O + oxaloacetate <-> L-tartrate | intracellular | 4.2.1.32, 4.2.1.81 | CE10_3590 or CE10_3591 | -
MNXR32767_i: L-Glutamate:ammonia ligase (ADP-forming) | H(+) + L-glutamine zwitterion + ADP + phosphate <-> NH4(+) + ATP + L-glutamate | intracellular | 6.3.1.2 | CE10_4533 or CE10_0456 or CE10_1713 | -
MNXR1045_i: hydrogen-peroxide:hydrogen-peroxide oxidoreductase | 2 H2O + dioxygen <-> 2 hydrogen peroxide | intracellular | 1.11.1.21, 1.11.1.6 | CE10_2011 | -
MNXR13127_i: D-Ribulose 1,5-bisphosphate oxygenase | 2 H(+) + 3-phospho-D-glycerate + 2-phosphonatoglycolate(3-) <-> D-ribulose 1,5-bisphosphate(4-) + dioxygen | intracellular | 4.1.1.-, 4.1.1.39 | CE10_3532 or CE10_4485 | -
MNXR1487_i: 4-hydroxy-2-oxoglutarate glyoxylate-lyase (pyruvate-forming) | pyruvate + glyoxylate <-> 4-hydroxy-2-oxoglutarate(2-) | intracellular | 4.1.1.3, 4.1.2.14, 4.1.3.16 | CE10_2135 | -
MNXR443_i: citrate hydro-lyase (cis-aconitate-forming) | H2O + cis-aconitate(3-) <-> citrate | intracellular | 4.2.1.3, 4.2.1.4 | CE10_0118 or CE10_0774 or CE10_1518 | -
MNXR1298_i: acetyl-CoA:oxaloacetate C-acetyltransferase (thioester-hydrolysing) | H2O + acetyl-CoA(4-) + oxaloacetate <-> H(+) + CoA + citrate | intracellular | 2.3.3.1, 2.3.3.3, 4.1.3.7 | CE10_0708 or CE10_0614 or CE10_0615 or CE10_0616 | -
MNXR341_i: Acetyl-CoA:acetyl-CoA C-acetyltransferase | CoA + acetoacetyl-CoA(4-) <-> 2 acetyl-CoA(4-) | intracellular | 2.3.1.16, 2.3.1.9 | CE10_2599 or CE10_3272 | -
MNXR3604_i: (R)-Methylmalonyl-CoA CoA-carbonylmutase | succinyl-CoA(5-) <-> (R)-methylmalonyl-CoA(5-) | intracellular | 5.4.99.2 | CE10_3353 | -

Genes: CE10_0118, CE10_0774, CE10_1518, CE10_0708, CE10_0614, CE10_0615, CE10_0616, CE10_3763, CE10_2599, CE10_3272, CE10_4533, CE10_0456, CE10_1713, CE10_0488, CE10_3654, CE10_2983, CE10_3343, CE10_1108, CE10_3353, CE10_3501, CE10_4694, CE10_0483, CE10_2135, CE10_4695, CE10_1409, CE10_2750, CE10_3503, CE10_3504, CE10_3505, CE10_1663, CE10_1664, CE10_1665, CE10_4557, CE10_4558, CE10_4559, CE10_1614, CE10_3225, CE10_0484, CE10_3655, CE10_0482, CE10_2082, CE10_3590, CE10_3591, CE10_3902, CE10_3342, CE10_2011, CE10_3532, CE10_4485